Ruminococcus torques ATCC 27756 (cgj-tang/MAMBO_MCMC_run): Threonine and Lysine Metabolism
Organism: [Ruminococcus] torques ATCC 27756
10 reactions and 11 genes.
The model file names no subsystems; reactions are grouped by the subsystem or pathway that their identifiers have in BiGG, VMH, KEGG or MetaCyc, so a group may be only a fragment of its pathway.

reaction | equation | compartment | EC | gene rule | PMID
L-2-amino-3-oxobutanoate decarboxylation (spontaneous) | L-2-amino-3-oxobutanoic acid + H+ => ammonioacetone + CO2 | cytosol | 1.1.1.381 | - | -
diaminopimelate epimerase | LL-2,6-Diaminoheptanedioate <=> meso-2,6-Diaminoheptanedioate | cytosol | 5.1.1.7 | 411460.6.peg.1591 | -
diaminopimelate decarboxylase | meso-2,6-Diaminoheptanedioate + H+ => CO2 + L-lysinium(1+) | cytosol | 4.1.1.20 | 411460.6.peg.1329 | -
lysine decarboxylase | H+ + L-lysinium(1+) => 1,5-Diaminopentane + CO2 | cytosol | 4.1.1.18 | 0000000.0.peg.965 | -
homoserine dehydrogenase (NADPH) | L-homoserine + NADP+ <=> L-Aspartate 4-semialdehyde + H+ + NADPH | cytosol | 1.1.1.3 | 411460.6.peg.1097 or 411460.6.peg.1401 | -
aspartate-semialdehyde dehydrogenase | L-Aspartate 4-semialdehyde + NADP+ + phosphate <=> 4-Phospho-L-aspartate + H+ + NADPH | cytosol | 1.2.1.11 | 411460.6.peg.1782 | -
dihydrodipicolinate synthase | L-Aspartate 4-semialdehyde + pyruvate => 2,3-Dihydrodipicolinate + 2 H2O + H+ | cytosol | 4.3.3.7 | 411460.6.peg.1040 | -
dihydrodipicolinate reductase (NADPH) | 2,3-Dihydrodipicolinate + H+ + NADPH => NADP+ + 2,3,4,5-Tetrahydrodipicolinate | cytosol | 1.3.1.26 | 411460.6.peg.1410 | -
homoserine kinase | ATP + L-homoserine => ADP + H+ + O-phosphonato-L-homoserine(2-) | cytosol | 2.7.1.39 | 411460.6.peg.1400 or 411460.6.peg.4 | -
threonine synthase | H2O + O-phosphonato-L-homoserine(2-) => phosphate + L-threonine | cytosol | 4.2.3.1 | 411460.6.peg.1786 | -

Genes: 411460.6.peg.1782, 411460.6.peg.1329, 411460.6.peg.1591, 411460.6.peg.1410, 411460.6.peg.1040, 411460.6.peg.1097, 411460.6.peg.1401, 411460.6.peg.1400, 411460.6.peg.4, 0000000.0.peg.965, 411460.6.peg.1786